One subsystem of FNED7-bin-2_model_KBase_model (celawson87/reverseEcology), a genome-scale metabolic model of an organism or community that the file does not name: 3 reactions and 3 genes.
The model file names no subsystems; reactions are grouped by the subsystem or pathway that their identifiers have in BiGG, VMH, KEGG or MetaCyc, so a group may be only a fragment of its pathway.

1. dTDPglucose 4,6-hydro-lyase, EC 4.2.1.46
   dTDPglucose => H2O + dTDP-4-oxo-6-deoxy-D-glucose  (cytosol_0)
   Genes: FNED7-bin-2.genome.CDS.1895

2. 1D myo Inositol 3 phosphate phosphohydrolase, EC 3.1.3.25
   H2O + Inositol 3-phosphate => Phosphate + L-Inositol  (cytosol_0)
   Genes: FNED7-bin-2.genome.CDS.2811

3. myo-Inositol:NAD+ 2-oxidoreductase, EC 1.1.1.18
   NAD + L-Inositol <=> NADH + H+ + 2-Inosose  (cytosol_0)
   Genes: FNED7-bin-2.genome.CDS.2693

Genes: FNED7-bin-2.genome.CDS.1895, FNED7-bin-2.genome.CDS.2693, FNED7-bin-2.genome.CDS.2811

Subsystem: Streptomycin biosynthesis